Phosphatidylinositol phosphate metabolism in Homo sapiens
Subsystem of reconA (resendislab/Modeling_Heterogeneity_Cancer_Metabolism_MICOM), a genome-scale metabolic model of Homo sapiens. It holds 4 reactions and 1 gene.

1. RE1447, EC 3.1.3.66
   water + 1-phosphatidyl-1D-myo-inositol 4,5-bisphosphate <=> hydrogenphosphate + 1-phosphatidyl-1D-myo-inositol 5-phosphate(3-) + 5 proton  (nucleus)
   Evidence: PMID 11756679, 7556092, 7567999, 9295334, 9356448

2. RE1448, EC 3.1.3.67
   water + 1-phosphatidyl-1D-myo-inositol 5-phosphate(3-) <=> 1-phosphatidyl-1D-myo-inositol(1-) + hydrogenphosphate  (nucleus)
   Evidence: PMID 7556092, 9367831

3. RE3272, EC 3.1.3.66
   water + 1-phosphatidyl-1D-myo-inositol 4-phosphate(3-) <=> 1-phosphatidyl-1D-myo-inositol(1-) + hydrogenphosphate  (nucleus)
   Evidence: PMID 7556092

4. RE3273, EC 3.1.4.4
   water + 1-phosphatidyl-1D-myo-inositol(1-) <=> proton + phosphatidate(2-) + myo-inositol  (cytoplasm)
   Genes: PLD2 [HGNC:9068]
   Evidence: PMID 3135804